One subsystem of Path2Models BMID000000142682, a genome-scale metabolic model of Ruminococcus torques L2-14: 1 reaction and 1 gene.
The model assigns no subsystems; reactions are grouped by the KEGG pathway of their KEGG reaction, so a group may be only a fragment of its pathway. Arrows are two-way because the pipeline did not curate directions.

1. dTDPglucose 4,6-hydro-lyase, EC 4.2.1.46
   H2O + dTDP-4-dehydro-6-deoxy-alpha-D-glucose ⇌ dTDP-alpha-D-glucose  (intracellular)
   Genes: RTO_27080
   KEGG R06513

Subsystem: Biosynthesis of vancomycin group antibiotics